A KEGG organism pathway
Organism: Picosynechococcus sp. PCC 73109 (Prokaryotes > Bacteria > Cyanobacteriota > Picosynechococcus)
Derived from the reference map by orthology, which does not show that the pathway is active here.
Only part of this genome's gene assignments is listed here.

Reactions:
* Phenylpyruvate <=> L-Phenylalanine. L-Phenylalanine + 2-Oxoglutarate <=> Phenylpyruvate + L-Glutamate (R00694, EC 2.6.1.1, 2.6.1.9). Catalysed by aspartate aminotransferase: AWQ23_02720; histidinol-phosphate aminotransferase: AWQ23_02715.
* Phenylpyruvate => 2-Hydroxyphenylacetate. Phenylpyruvate + Oxygen <=> 2-Hydroxyphenylacetate + CO2 (R01372, EC 1.13.11.27). Catalysed by 4-hydroxyphenylpyruvate dioxygenase: AWQ23_13490.
* Phenylpyruvate <=> 2-Hydroxy-3-phenylpropenoate (R01378, EC 5.3.2.1). Catalysed by phenylpyruvate tautomerase: AWQ23_02995.
* L-Phenylalanine => 2-Phenylacetamide. L-Phenylalanine + Oxygen <=> 2-Phenylacetamide + CO2 (R00698, EC 1.11.1.21). Catalysed by catalase-peroxidase: AWQ23_12070.

The pathway described above: Phenylalanine metabolism - Picosynechococcus sp. PCC 73109
KEGG pathway syv00360
Class: Metabolism > Amino acid metabolism
